A KEGG organism pathway
Organism: Lawsonia intracellularis PHE/MN1-00 (Prokaryotes > Bacteria > Thermodesulfobacteriota > Lawsonia)
Derived from the reference map by orthology, which does not show that the pathway is active here.

Reaction sequence 1
1. alpha-D-Glucose => alpha-D-Glucose 6-phosphate. ATP + alpha-D-Glucose <=> ADP + alpha-D-Glucose 6-phosphate (R01786, EC 2.7.1.2). Catalysed by glucokinase: glk (LI1076).
2. alpha-D-Glucose 6-phosphate <=> D-Fructose 6-phosphate (R13199, EC 5.3.1.9). Catalysed by glucose-6-phosphate isomerase: pgi (LI0879).
3. D-Fructose 6-phosphate => D-Fructose 1,6-bisphosphate. ATP + D-Fructose 6-phosphate <=> ADP + D-Fructose 1,6-bisphosphate (R00756, EC 2.7.1.11). Catalysed by 6-phosphofructokinase 1: pfp (LI0052).
4. D-Fructose 1,6-bisphosphate <=> Glycerone phosphate + D-Glyceraldehyde 3-phosphate (R01068, EC 4.1.2.13). Catalysed by fructose-bisphosphate aldolase, class II: fba (LI0763).
5. Glycerone phosphate <=> D-Glyceraldehyde 3-phosphate. D-Glyceraldehyde 3-phosphate <=> Glycerone phosphate (R01015, EC 5.3.1.1). Catalysed by triosephosphate isomerase (TIM): tpiA (LI1132).
6. D-Glyceraldehyde 3-phosphate <=> 3-Phospho-D-glyceroyl phosphate. D-Glyceraldehyde 3-phosphate + Orthophosphate + NAD+ <=> 3-Phospho-D-glyceroyl phosphate + NADH + H+ (R01061, EC 1.2.1.12). Catalysed by glyceraldehyde 3-phosphate dehydrogenase (phosphorylating): gapA (LI0764), gapB (LI1119).
7. 3-Phospho-D-glyceroyl phosphate <=> 3-Phospho-D-glycerate. ATP + 3-Phospho-D-glycerate <=> ADP + 3-Phospho-D-glyceroyl phosphate (R01512, EC 2.7.2.3). Catalysed by phosphoglycerate kinase: pgk (LI0464).
8. 3-Phospho-D-glycerate <=> 2-Phospho-D-glycerate. 2-Phospho-D-glycerate <=> 3-Phospho-D-glycerate (R01518, EC 5.4.2.12). Catalysed by 2,3-bisphosphoglycerate-independent phosphoglycerate mutase: gmpA (LI1015).
9. 2-Phospho-D-glycerate <=> Phosphoenolpyruvate. 2-Phospho-D-glycerate <=> Phosphoenolpyruvate + H2O (R00658, EC 4.2.1.11). Catalysed by enolase 1/2/3: eno (LI0091).
10. Phosphoenolpyruvate => Pyruvate. ATP + Pyruvate <=> ADP + Phosphoenolpyruvate (R00200, EC 2.7.1.40). Catalysed by pyruvate kinase: pykF (LI1095).

Reaction sequence 2
1. D-Fructose 6-phosphate + D-Glyceraldehyde 3-phosphate <=> D-Erythrose 4-phosphate + D-Xylulose 5-phosphate (R01067, EC 2.2.1.1). Catalysed by transketolase: tkt (LI0219).
2. D-Erythrose 4-phosphate + D-Fructose 6-phosphate <=> Sedoheptulose 7-phosphate + D-Glyceraldehyde 3-phosphate. Sedoheptulose 7-phosphate + D-Glyceraldehyde 3-phosphate <=> D-Erythrose 4-phosphate + D-Fructose 6-phosphate (R08575, EC 2.2.1.2). Catalysed by transaldolase: tal (LIC016).
3. Sedoheptulose 7-phosphate + D-Glyceraldehyde 3-phosphate <=> D-Ribose 5-phosphate + D-Xylulose 5-phosphate (R01641, EC 2.2.1.1). Catalysed by transketolase: tkt.
4. D-Xylulose 5-phosphate <=> D-Ribulose 5-phosphate. D-Ribulose 5-phosphate <=> D-Xylulose 5-phosphate (R01529, EC 5.1.3.1). Catalysed by ribulose-phosphate 3-epimerase: rpe (LI0218).
5. D-Ribulose 5-phosphate <=> D-Ribose 5-phosphate. D-Ribose 5-phosphate <=> D-Ribulose 5-phosphate (R01056, EC 5.3.1.6). Catalysed by ribose 5-phosphate isomerase B: rpiB (LI0609).

Reaction sequence 3
1. Acetyl-CoA <=> Acetyl phosphate. Acetyl-CoA + Orthophosphate <=> CoA + Acetyl phosphate (R00230, EC 2.3.1.8). Catalysed by phosphate acetyltransferase: pta (LI0279).
2. Acetyl phosphate <=> Acetate. ATP + Acetate <=> ADP + Acetyl phosphate (R00315, EC 2.7.2.1). Catalysed by acetate kinase: ackA (LI0280).

Reaction sequence 4 (genes listed for only part of it)
1. CO2 + D-Ribulose 1,5-bisphosphate => 3-Phospho-D-glycerate. Reaction R00024. No gene is listed for this step.
2. 3-Phospho-D-glycerate <=> 3-Phospho-D-glyceroyl phosphate. Reaction R01512 (pgk), as in step 7 of reaction sequence 1.
3. 3-Phospho-D-glyceroyl phosphate <=> D-Glyceraldehyde 3-phosphate. Reaction R01061 (gapA, gapB), as in step 6 of reaction sequence 1.
4. D-Glyceraldehyde 3-phosphate <=> Glycerone phosphate. Reaction R01015 (tpiA), as in step 5 of reaction sequence 1.
5. D-Glyceraldehyde 3-phosphate + Glycerone phosphate <=> D-Fructose 1,6-bisphosphate. Reaction R01068 (fba), as in step 4 of reaction sequence 1.
6. D-Fructose 1,6-bisphosphate => D-Fructose 6-phosphate. D-Fructose 1,6-bisphosphate + H2O <=> D-Fructose 6-phosphate + Orthophosphate (R00762, EC 3.1.3.11). Catalysed by fructose-1,6-bisphosphatase II: glpX (LI0228); fructose-1,6-bisphosphatase I: fbp (LI0369).
7. D-Fructose 6-phosphate + D-Glyceraldehyde 3-phosphate <=> D-Erythrose 4-phosphate + D-Xylulose 5-phosphate. Reaction R01067 (tkt), as in step 1 of reaction sequence 2.
8. D-Erythrose 4-phosphate + Glycerone phosphate => Sedoheptulose 1,7-bisphosphate. Sedoheptulose 1,7-bisphosphate <=> Glycerone phosphate + D-Erythrose 4-phosphate (R01829, EC 4.1.2.13). Catalysed by fructose-bisphosphate aldolase, class II: fba.
9. From the product of step 7: D-Erythrose 4-phosphate + D-Fructose 6-phosphate <=> Sedoheptulose 7-phosphate + D-Glyceraldehyde 3-phosphate. Reaction R08575 (tal), as in step 2 of reaction sequence 2.
10. From the product of step 8: Sedoheptulose 1,7-bisphosphate => Sedoheptulose 7-phosphate. Reaction R01845. No gene is listed for this step.
11. Sedoheptulose 7-phosphate + D-Glyceraldehyde 3-phosphate <=> D-Ribose 5-phosphate + D-Xylulose 5-phosphate. Reaction R01641 (tkt), as in step 3 of reaction sequence 2.
12. D-Ribose 5-phosphate <=> D-Ribulose 5-phosphate. Reaction R01056 (rpiB), as in step 5 of reaction sequence 2.
13. From the product of step 11: D-Xylulose 5-phosphate <=> D-Ribulose 5-phosphate. Reaction R01529 (rpe), as in step 4 of reaction sequence 2.
14. D-Ribulose 5-phosphate => D-Ribulose 1,5-bisphosphate. Reaction R01523. No gene is listed for this step.

Further reactions
  Acetyl-CoA => Malonyl-CoA. ATP + Acetyl-CoA + HCO3- <=> ADP + Orthophosphate + Malonyl-CoA (R00742, EC 6.4.1.2). Catalysed by acetyl-CoA carboxylase carboxyl transferase subunit alpha: LI0489.
  Fumarate <=> (S)-Malate. (S)-Malate <=> Fumarate + H2O (R01082, EC 4.2.1.2). Catalysed by fumarate hydratase subunit alpha: fumA (LI0294); fumarate hydratase subunit beta: fumB (LI0293).
  Acetyl-CoA <=> Pyruvate. 2 Reduced ferredoxin + Acetyl-CoA + CO2 + 2 H+ <=> 2 Oxidized ferredoxin + Pyruvate + CoA (R01196, EC 1.2.7.1, 1.2.7.11). Catalysed by 2-oxoglutarate/2-oxoacid ferredoxin oxidoreductase subunit alpha: vorB (LI0790); 2-oxoglutarate/2-oxoacid ferredoxin oxidoreductase subunit beta: porB (LI0791); pyruvate-ferredoxin/flavodoxin oxidoreductase: porA (LI0278).
  Pyruvate => Phosphoenolpyruvate. ATP + Pyruvate + H2O <=> AMP + Phosphoenolpyruvate + Orthophosphate (R00199, EC 2.7.9.2). Catalysed by pyruvate, water dikinase: ppsA (LI0025).
  Acetyl-CoA <=> Pyruvate. Pyruvate + CoA + Oxidized flavodoxin <=> Acetyl-CoA + CO2 + Reduced flavodoxin (R10866, EC 1.2.8.1). Catalysed by pyruvate-ferredoxin/flavodoxin oxidoreductase: porA.
  Succinyl-CoA <=> 2-Oxoglutarate. 2 Reduced ferredoxin + Succinyl-CoA + CO2 + 2 H+ <=> 2 Oxidized ferredoxin + 2-Oxoglutarate + CoA (R01197, EC 1.2.7.11, 1.2.7.3). Catalysed by 2-oxoglutarate/2-oxoacid ferredoxin oxidoreductase subunit alpha: vorB; 2-oxoglutarate/2-oxoacid ferredoxin oxidoreductase subunit beta: porB; 2-oxoglutarate ferredoxin oxidoreductase subunit gamma: porB (LI0792).
  Hydrogen peroxide => Oxygen. 2 Hydrogen peroxide <=> Oxygen + 2 H2O (R00009, EC 1.11.1.6). Catalysed by catalase: katE (LI0842).
  Glycine => L-Serine. 5,10-Methylenetetrahydrofolate + Glycine + H2O <=> Tetrahydrofolate + L-Serine (R00945, EC 2.1.2.1). Catalysed by glycine hydroxymethyltransferase: glyA (LI0159).
  Hydroxypyruvate => D-Glycerate. D-Glycerate + NAD+ <=> Hydroxypyruvate + NADH + H+ (R01388, EC 1.1.1.29). Catalysed by glycerate dehydrogenase: hprA (LI1043).
  Formate + Tetrahydrofolate => 10-Formyltetrahydrofolate. Tetrahydrofolate + Formate + ATP <=> ADP + Orthophosphate + 10-Formyltetrahydrofolate (R00943, EC 6.3.4.3). Catalysed by formate--tetrahydrofolate ligase: LI0874.
  10-Formyltetrahydrofolate => 5,10-Methenyltetrahydrofolate. 5,10-Methenyltetrahydrofolate + H2O <=> 10-Formyltetrahydrofolate + H+ (R01655, EC 3.5.4.9). Catalysed by methylenetetrahydrofolate dehydrogenase (NADP+) / methenyltetrahydrofolate cyclohydrolase: LI0875.
  5,10-Methenyltetrahydrofolate => 5,10-Methylenetetrahydrofolate. 5,10-Methylenetetrahydrofolate + NADP+ <=> 5,10-Methenyltetrahydrofolate + NADPH (R01220, EC 1.5.1.5). Catalysed by methylenetetrahydrofolate dehydrogenase (NADP+) / methenyltetrahydrofolate cyclohydrolase: LI0875.
  (S)-Malate <=> Pyruvate + CO2. (S)-Malate + NADP+ <=> Pyruvate + CO2 + NADPH + H+ (R00216, EC 1.1.1.40). Catalysed by malate dehydrogenase (oxaloacetate-decarboxylating)(NADP+): mdh (LI0351).
  3-Phospho-D-glycerate => 3-Phosphonooxypyruvate. 3-Phospho-D-glycerate + NAD+ <=> 3-Phosphonooxypyruvate + NADH + H+ (R01513, EC 1.1.1.95). Catalysed by D-3-phosphoglycerate dehydrogenase / 2-oxoglutarate reductase: serA (LI0671).
  D-Ribose 5-phosphate <=> 5-Phospho-alpha-D-ribose 1-diphosphate. ATP + D-Ribose 5-phosphate <=> AMP + 5-Phospho-alpha-D-ribose 1-diphosphate (R01049, EC 2.7.6.1). Catalysed by ribose-phosphate pyrophosphokinase: prsA (LI0736).
  alpha-D-Glucose 6-phosphate <=> beta-D-Fructose 6-phosphate (R02740, EC 5.3.1.9). Catalysed by glucose-6-phosphate isomerase: pgi.

Name of this pathway: Carbon metabolism - Lawsonia intracellularis PHE/MN1-00
KEGG pathway lip01200
Class: Pathway map

Carbon metabolism is the most basic aspect of life. This map presents an overall view of central carbon metabolism, where the number of carbons is shown for each compound denoted by a circle, excluding a cofactor (CoA, CoM, THF, or THMPT) that is replaced by an asterisk. The map contains carbon utilization pathways of glycolysis (map00010), pentose phosphate pathway (map00030), and citrate cycle (map00020), and six known carbon fixation pathways (map00710 and map00720) as well as some pathways of methane metabolism (map00680). The six carbon fixation pathways are: (1) reductive pentose phosphate cycle (Calvin cycle) in plants and cyanobacteria that perform oxygenic photosynthesis, (2) reductive citrate cycle in photosynthetic green sulfur bacteria and some chemolithoautotrophs, (3) 3-hydroxypropionate bi-cycle in photosynthetic green nonsulfur bacteria, two variants of 4-hydroxybutyrate pathways in Crenarchaeota called (4) hydroxypropionate-hydroxybutyrate cycle and (5) dicarboxylate-hydroxybutyrate cycle, and (6) reductive acetyl-CoA pathway in methanogenic bacteria.

Modules complete in this genome
  Glycolysis, core module involving three-carbon compounds (M00002)
  PRPP biosynthesis, ribose-5P => PRPP (M00005)
  Glycolysis (Embden-Meyerhof pathway), glucose => pyruvate (M00001)
  Pentose phosphate pathway, non-oxidative phase, fructose-6P => ribose-5P (M00007)
  Phosphate acetyltransferase-acetate kinase pathway, acetyl-CoA => acetate (M00579)
  Pyruvate oxidation, pyruvate => acetyl-CoA (M00307)
